Amino sugar and nucleotide sugar metabolism in Faecalibacterium prausnitzii M21/2
Subsystem of 411485.10 (emmamglass/ProbioticsAndWomensHealth), a genome-scale metabolic model of Faecalibacterium prausnitzii M21/2. It holds 19 reactions and 28 genes.
The model file names no subsystems; reactions are grouped by the subsystem or pathway that their identifiers have in BiGG, VMH, KEGG or MetaCyc, so a group may be only a fragment of its pathway.
Gene identifiers with a prefix, such as aaxa:NCTC10138_00181, appear to be sequence matches in KEGG and can belong to other species.

1. chitobiose N-acetylglucosaminohydrolase (rxn15005_c), EC 3.2.1.52
   Chitobiose + H2O <-> 2 N-Acetyl-beta-D-glucosamine  (cytosol)
   Genes: aaxa:NCTC10138_00181 or fbe:FF125_09250 or abra:BN85314460 or lby:Lbys_2580

2. Protein-N(pai)-phosphohistidine:sugar N(pai)-phosphotransferase (rxn15535_c), EC 2.7.1.69
   N-Acetyl-beta-D-glucosamine + Protein N-pros-phosphohistidine <-> N-Acetyl-D-glucosamine 6-phosphate + Protein histidine  (cytosol)
   Genes: fpa:FPR_18550

3. N-Acetyl-D-glucosamine-6-phosphate amidohydrolase (rxn01484_c), EC 3.5.1.25
   H2O + N-Acetyl-D-glucosamine 6-phosphate <-> Acetate + D-Glucosamine phosphate  (cytosol)
   Genes: fpa:FPR_18560

4. Glucosamine-Phosphate N-Acetyltransferase (rxn33205_c), EC 2.3.1.4
   D-Glucosamine phosphate + Acetyl-CoA -> N-Acetyl-D-glucosamine 6-phosphate + CoA + H+  (cytosol)
   Genes: nid:NPIRD3C_1736

5. N-Acetyl-D-glucosamine 6-phosphate 2-epimerase (rxn01506_c), EC 5.1.3.9
   N-Acetyl-D-glucosamine 6-phosphate <-> N-Acetylmannosamine 6-phosphate  (cytosol)
   Genes: fpa:FPR_16200

6. Atp:N-Acetyl-D-Glucosamine 6-Phosphotransferase (rxn15155_c), EC 2.7.1.59
   ATP + N-Acetyl-beta-D-glucosamine <-> ADP + H+ + N-Acetyl-D-glucosamine 6-phosphate  (cytosol)
   Genes: cgo:Corgl_1762

7. N-Acetylmuramate 6-Phosphate Hydro-Lyase (N-Acetyl-D-Glucosamine 6-Phosphate Forming) (rxn15745_c), EC 4.2.1.126
   2-acetamido-3-O-[(1R)-1-carboxylatoethyl]-2-deoxy-6-O-phosphonato-beta-D-glucopyranose + H2O <-> D-Lactate + N-Acetyl-D-glucosamine 6-phosphate  (cytosol)
   Genes: fpa:FPR_17450

8. Phosphoglucosamine Mutase (rxn32450_c), EC 5.4.2.10
   D-Glucosamine phosphate <-> D-Glucosamine1-phosphate  (cytosol)
   Genes: fpa:FPR_26180 or fpa:FPR_02700

9. Glucosamine-1-Phosphate N-Acetyltransferase (rxn30020_c), EC 2.3.1.157
   Acetyl-CoA + D-Glucosamine1-phosphate -> CoA + H+ + N-Acetyl-D-glucosamine1-phosphate  (cytosol)
   Genes: fpa:FPR_15060

10. Udp-N-Acetylglucosamine Diphosphorylase (rxn30068_c), EC 2.7.7.23
   N-Acetyl-D-glucosamine1-phosphate + UTP <-> PPi + UDP-N-acetylglucosamine  (cytosol)
   Genes: fpa:FPR_15060

11. Phosphoenolpyruvate:Udp-N-Acetyl-D-Glucosamine 1-Carboxyvinyl-Transferase (rxn00461_c), EC 2.5.1.7
   UDP-N-acetylglucosamine + Phosphoenolpyruvate -> UDP-N-acetylglucosamine enolpyruvate + Phosphate  (cytosol)
   Genes: psim:KR76_13505 or fpa:FPR_16700 or fpra:CG447_14675 or paus:NCTC13651_01229

12. UDP-N-acetylmuramate:NADP+ oxidoreductase (rxn02285_c), EC 1.1.1.158, 1.3.1.98
   UDP-MurNAc + NADP <-> NADPH + H+ + UDP-N-acetylglucosamine enolpyruvate  (cytosol)
   Genes: fpa:FPR_31120

13. UDP-N-acetylmuramate:NADP+ oxidoreductase (rxn02284_c), EC 1.1.1.158, 1.3.1.98
   UDP-MurNAc + NAD <-> NADH + H+ + UDP-N-acetylglucosamine enolpyruvate  (cytosol)
   Genes: fpa:FPR_31120

14. UDP-N-acetyl-D-glucosamine 2-epimerase (rxn00297_c), EC 5.1.3.14
   UDP-N-acetylglucosamine <-> UDP-N-acetyl-D-mannosamine  (cytosol)
   Genes: geo:Geob_2136

15. Udp-N-Acetylglucosamine Hydro-Lyase (Inverting; Udp-2-Acetamido-2,6-Dideoxy-Beta-L-Arabino-Hexos-4-Ulose-Forming) (rxn16543_c), EC 4.2.1.115
   UDP-N-acetylglucosamine -> UDP-2-acetamido-2,6-dideoxy-beta-L-arabino-4-hexulose + H2O  (cytosol)
   Genes: llr:llh_0465 or fpr:FP2_31590 or halp:DOS48_05285

16. D-Glucosamine-6-Phosphate Aminohydrolase (Ketol Isomerizing) (rxn15061_c), EC 3.5.99.6
   H2O + D-Glucosamine phosphate <-> NH3 + 6-O-phosphonato-beta-D-fructofuranose  (cytosol)
   Genes: fpa:FPR_09680 or fpr:FP2_30850

17. Protein-N(pai)-phosphohistidine:sugar N(pai)-phosphotransferase (rxn15746_c), EC 2.7.1.69
   N-Acetylmuramate + Protein N-pros-phosphohistidine <-> 2-acetamido-3-O-[(1R)-1-carboxylatoethyl]-2-deoxy-6-O-phosphonato-beta-D-glucopyranose + Protein histidine  (cytosol)
   Genes: fpa:FPR_18570 or fpa:FPR_30500

18. N-Acetylneuraminate pyruvate-lyase (N-acetyl-D-mannosamine-forming) (rxn15267_c), EC 4.1.3.3
   5-acetamido-3,5-dideoxy-D-glycero-beta-D-galacto-non-2-ulopyranosonate <-> N-Acetyl-D-mannosamine + Pyruvate  (cytosol)
   Genes: fpa:FPR_16180

19. Udp-4-Deoxy-4-Formamido-L-Arabinose:Undecaprenyl-Phosphate 4-Deoxy-4-Formamido-L-Arabinosyltransferase (rxn07476_c), EC 2.4.2.-, 2.7.8.30
   Undecaprenylphosphate + UDP-L-Ara4FN + H+ <-> Undecaprenyl phosphate alpha-L-Ara4FN + UDP  (cytosol)
   Genes: rsl:RPSI07_2046